Nitrogen metabolism in an organism or community that the file does not name
Subsystem of SRR9274948.asm1 (Gibbons-Lab/2021_microbiome_course_data), a genome-scale metabolic model of an organism or community that the file does not name. It holds 6 reactions and 3 genes.
The model file names no subsystems; reactions are grouped by the subsystem or pathway that their identifiers have in BiGG, VMH, KEGG or MetaCyc, so a group may be only a fragment of its pathway.

reaction | equation | compartment | EC | gene rule | PMID
ALLTN: Allantoinase | Allantoin + H2O => Allantoate + H+ | cytosol | 3.5.2.5 | - | -
H2CO3D: Carboxylic acid dissociation | CO2 + H2O <=> Carbonic acid | cytosol | - | k141_17_8 | -
NTRIR3pp: Nitrite Reductase (Ubiquinole-8, periplasm) | 2 H+ [periplasm] + Nitrite [periplasm] + 3 Ubiquinol-8 [cytosol] => 2 H2O [periplasm] + Ammonium [periplasm] + 3 Ubiquinone-8 [cytosol] | several | - | - | -
UGLYCH: Ureidoglycolate hydrolase | H2O + 2 H+ + (-)-Ureidoglycolate => CO2 + Glyoxylate + 2 Ammonium | cytosol | 3.5.1.116, 3.5.3.19 | - | -
GDH1: Glutamate dehydrogenase (NAD) | L-Glutamate + H2O + NAD+ <=> 2-Oxoglutarate + 2 H+ + NADH + Ammonia | cytosol | 1.4.1.2, 1.4.1.3, 1.4.1.4 | k141_17_22 | -
GLMS_syn: L-glutamate ferredoxin oxidoreductase | 2-Oxoglutarate + 2 Reduced ferredoxin + L-Glutamine + 2 H+ => 2 Oxidized ferredoxin + 2 L-Glutamate | cytosol | 1.4.7.1 | k141_42_105 | -

Genes: k141_17_22, k141_42_105, k141_17_8